Pathway: Sulfur cycle - Bacillus sp. YP1
KEGG pathway bacy01320
Organism: Bacillus sp. YP1 (Prokaryotes > Bacteria > Bacilli > Bacillus)
Derived from the reference map by orthology, which does not show that the pathway is active here.
Class: Pathway map

[Assimilatory sulfate reduction, sulfate => H2S (module M00176, complete in this genome)]
Step 1: Sulfate => Adenylyl sulfate. ATP + Sulfate <=> Diphosphate + Adenylyl sulfate (R00529, EC 2.7.7.4). Catalysed by sulfate adenylyltransferase: sat (QF06_04395), sat (QF06_06820).
Step 2: Adenylyl sulfate => 3'-Phosphoadenylyl sulfate. ATP + Adenylyl sulfate <=> ADP + 3'-Phosphoadenylyl sulfate (R00509, EC 2.7.1.25). Catalysed by adenylylsulfate kinase: QF06_04390, QF06_06825.
Step 3: 3'-Phosphoadenylyl sulfate => Sulfite. Thioredoxin + 3'-Phosphoadenylyl sulfate <=> Thioredoxin disulfide + Sulfite + Adenosine 3',5'-bisphosphate (R02021, EC 1.8.4.8). Catalysed by phosphoadenosine phosphosulfate reductase: QF06_04400, QF06_06810.
Step 4: Sulfite => Hydrogen sulfide. Hydrogen sulfide + 3 NADP+ + 3 H2O <=> Sulfite + 3 NADPH + 3 H+ (R00858, EC 1.8.1.2). Catalysed by sulfite reductase (NADPH) flavoprotein alpha-component: QF06_15060; sulfite reductase (NADPH) hemoprotein beta-component: QF06_15055.

[Further reactions]
- Hydrogen sulfide => L-Cysteine. O-Acetyl-L-serine + Hydrogen sulfide <=> L-Cysteine + Acetate (R00897, EC 2.5.1.47). Catalysed by cysteine synthase: QF06_13185, QF06_19380.

[Modules complete in this genome]
- Cysteine biosynthesis, serine => cysteine (M00021)
- Assimilatory sulfate reduction, sulfate => H2S (M00176)
